Path2Models BMID000000140688: Betalain biosynthesis
Organism: Thermococcus barophilus (strain DSM 11836 / MP)
1 reaction and 1 gene.
The model assigns no subsystems; reactions are grouped by the KEGG pathway of their KEGG reaction, so a group may be only a fragment of its pathway. Arrows are two-way because the pipeline did not curate directions.

1. 3,4-Dihydroxy-L-phenylalanine carboxy-lyase, EC 4.1.1.25, 4.1.1.28
   H(+) + L-dopa zwitterion <=> CO(2) + dopamine  (intracellular)
   Genes: mfnA
   KEGG R02080